One subsystem of AGORA2 Staphylococcus lugdunensis N920143, a genome-scale metabolic model of Staphylococcus lugdunensis N920143, version 2.01: 23 reactions and 31 genes.

1. Deoxyribokinase, EC 2.7.1.15
   ATP + 2-deoxy-D-ribose -> 2-deoxy-D-ribose 5-phosphate(2-) + ADP + H+  (cytosol)
   Genes: SLUG_RS01420 or WP_002478993.1

2. 2-Deoxy-D-ribose-5-phosphate acetaldehyde-lyase, EC 4.1.2.4
   2-deoxy-D-ribose 5-phosphate(2-) <-> Acetaldehyde + Glyceraldehyde 3-phosphate  (cytosol)
   Genes: SLUG_RS04535 or hxlA [WP_002479443.1]

3. 2-dehydro-3-deoxy-D-gluconate-6-phosphate, EC 4.1.2.14
   2-Dehydro-3-deoxy-D-gluconate 6-phosphate <-> Glyceraldehyde 3-phosphate + Pyruvate  (cytosol)
   Genes: 1034809.4.129_1.peg

4. Transaldolase, EC 2.2.1.2
   Glyceraldehyde 3-phosphate + Sedoheptulose 7-phosphate <-> D-Erythrose 4-phosphate + D-Fructose 6-phosphate  (cytosol)
   Genes: 1034809.4.1139_41.peg

5. Sedoheptulose 1,7-bisphosphate D-glyceraldehyde-3-phosphate-lyase, EC 4.1.2.13
   Sedoheptulose 1,7-bisphosphate <-> Dihydroxyacetone phosphate + D-Erythrose 4-phosphate  (cytosol)
   Genes: SLUG_RS04610 or SLUG_RS01865

6. Transketolase, EC 2.2.1.1
   D-Erythrose 4-phosphate + D-xylulose 5-phosphate(2-) <-> D-Fructose 6-phosphate + Glyceraldehyde 3-phosphate  (cytosol)
   Genes: 1034809.4.1538_42.peg

7. Transketolase, EC 2.2.1.1
   alpha-D-Ribose 5-phosphate + D-xylulose 5-phosphate(2-) <-> Glyceraldehyde 3-phosphate + Sedoheptulose 7-phosphate  (cytosol)
   Genes: 1034809.4.1538_42.peg

8. ATPSedoheptulose 7-phosphate 1-phosphotransferase, EC 2.7.1.11
   ATP + Sedoheptulose 7-phosphate -> ADP + H+ + Sedoheptulose 1,7-bisphosphate  (cytosol)
   Genes: (SLUG_RS06225 or pfkA [WP_002458875.1]) or (SLUG_RS11285 or WP_002479450.1 or SLUG_RS11290)

9. 2-Deoxy-D-Ribose 1-Phosphate 1, 5-Phosphomutase Ec:5.4.2.7
   2-Deoxy-D-ribose 1-phosphate <-> 2-deoxy-D-ribose 5-phosphate(2-)  (cytosol)
   Genes: deoB [WP_002461270.1] or SLUG_RS04545

10. beta-D-Glucose-6-phosphateNADP+ 1-oxoreductase, EC 1.1.1.49
   beta-D-glucose 6-phosphate + NADP+ <-> 6-phospho-D-glucono-1,5-lactone + H+ + NADPH  (cytosol)
   Genes: 1034809.4.1390_46.peg

11. 6-Phosphogluconolactonase, EC 3.1.1.31
   6-phospho-D-glucono-1,5-lactone + H2O -> 6-Phospho-D-gluconate + H+  (cytosol)
   Genes: 1034809.4.1032_32.peg

12. Phosphogluconate Dehydrogenase, EC 1.1.1.351, 1.1.1.44
   6-Phospho-D-gluconate + NADP+ -> CO2 + NADPH + D-ribulose 5-phosphate(2-)  (cytosol)
   Genes: 1034809.4.1386_18.peg

13. Ribulose 5-Phosphate 3-Epimerase, EC 5.1.3.1
   D-ribulose 5-phosphate(2-) <-> D-xylulose 5-phosphate(2-)  (cytosol)
   Genes: WP_002478306.1 or SLUG_RS08430

14. Ribose-5-Phosphate Isomerase, EC 5.3.1.6
   alpha-D-Ribose 5-phosphate <-> D-ribulose 5-phosphate(2-)  (cytosol)
   Genes: 1034809.4.690_39.peg

15. glucose 6-phosphate dehydrogenase
   D-Glucose 6-phosphate + NADP+ -> 6-phospho-D-glucono-1,5-lactone + H+ + NADPH  (cytosol)
   Genes: 1034809.4.1390_46.peg

16. Gluconate dehydratase, EC 4.2.1.39
   D-gluconate -> 2-Dehydro-3-deoxy-D-gluconate + H2O  (cytosol)
   Genes: WP_002479106.1 or SLUG_RS00655

17. gluconokinase, EC 2.7.1.12
   ATP + D-gluconate -> 6-Phospho-D-gluconate + ADP + H+  (cytosol)
   Genes: SLUG_RS02460 or SLUG_RS02460

18. Phosphopentomutase, EC 5.4.2.-, 5.4.2.2, 5.4.2.7
   alpha-D-Ribose 1-phosphate <-> alpha-D-Ribose 5-phosphate  (cytosol)
   Genes: deoB [WP_002461270.1] or SLUG_RS04545

19. Phosphoribosylpyrophosphate Synthetase, EC 2.7.6.1
   ATP + alpha-D-Ribose 5-phosphate <-> AMP + H+ + 5-Phospho-alpha-D-ribose 1-diphosphate  (cytosol)
   Genes: SLUG_RS11655 or AL499_RS06010 [WP_002479488.1]

20. Ribokinase, EC 2.7.1.15
   ATP + D-ribose -> ADP + H+ + alpha-D-Ribose 5-phosphate  (cytosol)
   Genes: SLUG_RS01420 or WP_002478993.1

21. D-Ribulokinase, EC 2.7.1.47
   ATP + D-ribulose -> ADP + H+ + D-ribulose 5-phosphate(2-)  (cytosol)
   Genes: SLUG_RS12285 or (SLUG_RS04765 or WP_002478969.1)

22. L-ribulokinase (L-ribulose), EC 2.7.1.16
   ATP + L-Ribulose -> ADP + H+ + L-Ribulose 5-phosphate  (cytosol)
   Genes: SLUG_RS12285

23. Xylulokinase, EC 2.7.1.17
   ATP + D-xylulose -> ADP + H+ + D-xylulose 5-phosphate(2-)  (cytosol)
   Genes: SLUG_RS02250

Subsystem: Pentose phosphate pathway